Metabolic pathways - Methanosarcina lacustris (part 3 of 5)
KEGG pathway mls01100
Organism: Methanosarcina lacustris (Prokaryotes > Archaea > Methanobacteriota > Methanosarcina)
Genes are placed on KEGG's reference pathway by orthology. The organism may not use every step.

Histidine biosynthesis, PRPP => histidine (module M00026, partly present):
2) 1-(5-Phospho-D-ribosyl)-ATP <=> Phosphoribosyl-AMP. 1-(5-Phospho-D-ribosyl)-ATP + H2O <=> Phosphoribosyl-AMP + Diphosphate (R04035, EC 3.6.1.31). Catalysed by phosphoribosyl-ATP pyrophosphohydrolase: MSLAZ_0972.
3) Phosphoribosyl-AMP <=> 5-(5-Phospho-D-ribosylaminoformimino)-1-(5-phosphoribosyl)-imidazole-4-carboxamide. Phosphoribosyl-AMP + H2O <=> 5-(5-Phospho-D-ribosylaminoformimino)-1-(5-phosphoribosyl)-imidazole-4-carboxamide (R04037, EC 3.5.4.19). Catalysed by phosphoribosyl-AMP cyclohydrolase: MSLAZ_2571.
4) 5-(5-Phospho-D-ribosylaminoformimino)-1-(5-phosphoribosyl)-imidazole-4-carboxamide <=> N-(5'-Phospho-D-1'-ribulosylformimino)-5-amino-1-(5''-phospho-D-ribosyl)-4-imidazolecarboxamide (R04640, EC 5.3.1.16). Catalysed by phosphoribosylformimino-5-aminoimidazole carboxamide ribotide isomerase: MSLAZ_0114, MSLAZ_2919.
5) N-(5'-Phospho-D-1'-ribulosylformimino)-5-amino-1-(5''-phospho-D-ribosyl)-4-imidazolecarboxamide <=> D-erythro-1-(Imidazol-4-yl)glycerol 3-phosphate. N-(5'-Phospho-D-1'-ribulosylformimino)-5-amino-1-(5''-phospho-D-ribosyl)-4-imidazolecarboxamide + L-Glutamine <=> D-erythro-1-(Imidazol-4-yl)glycerol 3-phosphate + 1-(5'-Phosphoribosyl)-5-amino-4-imidazolecarboxamide + L-Glutamate (R04558, EC 4.3.2.10). Catalysed by imidazole glycerol-phosphate synthase subunit HisF: MSLAZ_0300; imidazole glycerol-phosphate synthase subunit HisH: MSLAZ_0668.
6) D-erythro-1-(Imidazol-4-yl)glycerol 3-phosphate <=> 3-(Imidazol-4-yl)-2-oxopropyl phosphate. D-erythro-1-(Imidazol-4-yl)glycerol 3-phosphate <=> 3-(Imidazol-4-yl)-2-oxopropyl phosphate + H2O (R03457, EC 4.2.1.19). Catalysed by imidazoleglycerol-phosphate dehydratase: MSLAZ_0113.
7) 3-(Imidazol-4-yl)-2-oxopropyl phosphate <=> L-Histidinol phosphate. L-Histidinol phosphate + 2-Oxoglutarate <=> 3-(Imidazol-4-yl)-2-oxopropyl phosphate + L-Glutamate (R03243, EC 2.6.1.9). Catalysed by histidinol-phosphate aminotransferase: MSLAZ_3175.
8) L-Histidinol phosphate <=> L-Histidinol. Reaction R03013. No gene is listed for this step.
9) L-Histidinol <=> L-Histidinal. L-Histidinol + NAD+ <=> L-Histidinal + NADH + H+ (R03012, EC 1.1.1.23). Catalysed by histidinol dehydrogenase: MSLAZ_2388.
10) L-Histidinal <=> L-Histidine. L-Histidinal + H2O + NAD+ <=> L-Histidine + NADH + H+ (R01163, EC 1.1.1.23). Catalysed by histidinol dehydrogenase: MSLAZ_2388.

Reductive citrate cycle (Arnon-Buchanan cycle) (module M00173, partly present):
1) Acetyl-CoA <=> Pyruvate. 2 Reduced ferredoxin + Acetyl-CoA + CO2 + 2 H+ <=> 2 Oxidized ferredoxin + Pyruvate + CoA (R01196, EC 1.2.7.1, 1.2.7.11). Catalysed by pyruvate ferredoxin oxidoreductase alpha subunit: MSLAZ_3112; pyruvate ferredoxin oxidoreductase beta subunit: MSLAZ_3111; pyruvate ferredoxin oxidoreductase delta subunit: MSLAZ_3113; pyruvate ferredoxin oxidoreductase gamma subunit: MSLAZ_3114; 2-oxoglutarate/2-oxoacid ferredoxin oxidoreductase subunit alpha: MSLAZ_2111; 2-oxoglutarate/2-oxoacid ferredoxin oxidoreductase subunit beta: MSLAZ_2110.
2) Pyruvate <=> Phosphoenolpyruvate. ATP + Pyruvate + H2O <=> AMP + Phosphoenolpyruvate + Orthophosphate (R00199, EC 2.7.9.2). Catalysed by pyruvate, water dikinase: MSLAZ_1080. Alternatively: ATP + Pyruvate + Orthophosphate <=> AMP + Phosphoenolpyruvate + Diphosphate (R00206, EC 2.7.9.1). Catalysed by pyruvate, orthophosphate dikinase: MSLAZ_0342.
3) Phosphoenolpyruvate <=> Oxaloacetate. Reaction R00345. No gene is listed for this step.
- Alternative to steps 2-3: Pyruvate <=> Oxaloacetate. ATP + Pyruvate + HCO3- <=> ADP + Orthophosphate + Oxaloacetate (R00344, EC 6.4.1.1). Catalysed by pyruvate carboxylase subunit A: MSLAZ_0438; pyruvate carboxylase subunit B: MSLAZ_0439.
4) Oxaloacetate <=> (S)-Malate. (S)-Malate + NAD+ <=> Oxaloacetate + NADH + H+ (R00342, EC 1.1.1.37). Catalysed by malate dehydrogenase: MSLAZ_2638.
5) (S)-Malate <=> Fumarate. (S)-Malate <=> Fumarate + H2O (R01082, EC 4.2.1.2). Catalysed by fumarate hydratase subunit alpha: MSLAZ_2191; fumarate hydratase subunit beta: MSLAZ_2190.
6) Fumarate <=> Succinate. Reaction R02164 or R00402. No gene is listed for this step.
7) Succinate <=> Succinyl-CoA. Reaction R00405. No gene is listed for this step.
8) Succinyl-CoA <=> 2-Oxoglutarate. 2 Reduced ferredoxin + Succinyl-CoA + CO2 + 2 H+ <=> 2 Oxidized ferredoxin + 2-Oxoglutarate + CoA (R01197, EC 1.2.7.11, 1.2.7.3). Catalysed by 2-oxoglutarate/2-oxoacid ferredoxin oxidoreductase subunit alpha: MSLAZ_2111; 2-oxoglutarate/2-oxoacid ferredoxin oxidoreductase subunit beta: MSLAZ_2110.
9) 2-Oxoglutarate <=> Isocitrate. Reaction R00267. No gene is listed for this step.
10) Isocitrate <=> cis-Aconitate. Reaction R01900 (MSLAZ_0089), as in step 2 of module M00010.
11) cis-Aconitate <=> Citrate. Reaction R01325 (MSLAZ_0089), as in step 2 of module M00010.
12) Citrate <=> (3S)-Citryl-CoA. Reaction R01322. No gene is listed for this step.
13) (3S)-Citryl-CoA <=> Oxaloacetate + Acetyl-CoA. Reaction R00354. No gene is listed for this step.

Deoxyribonucleotide biosynthesis, ADP/GDP/CDP/UDP => dATP/dGTP/dCTP/dUTP (module M00053, partly present):
1) ADP <=> dADP. dADP + Thioredoxin disulfide + H2O <=> Thioredoxin + ADP (R02017, EC 1.17.4.1). Catalysed by ribonucleoside-diphosphate reductase alpha chain: MSLAZ_1260.
2) dADP <=> dATP. ATP + dADP <=> ADP + dATP (R01137, EC 2.7.4.6). Catalysed by nucleoside-diphosphate kinase: MSLAZ_0873.
3) New starting compound: GDP <=> dGDP. dGDP + Thioredoxin disulfide + H2O <=> GDP + Thioredoxin (R02019, EC 1.17.4.1). Catalysed by ribonucleoside-diphosphate reductase alpha chain: MSLAZ_1260.
4) dGDP <=> dGTP. ATP + dGDP <=> ADP + dGTP (R01857, EC 2.7.4.6). Catalysed by nucleoside-diphosphate kinase: MSLAZ_0873.
5) New starting compound: CDP <=> dCDP. dCDP + Thioredoxin disulfide + H2O <=> Thioredoxin + CDP (R02024, EC 1.17.4.1). Catalysed by ribonucleoside-diphosphate reductase alpha chain: MSLAZ_1260.
6) dCDP <=> dCTP. ATP + dCDP <=> ADP + dCTP (R02326, EC 2.7.4.6). Catalysed by nucleoside-diphosphate kinase: MSLAZ_0873.
7) New starting compound: UDP <=> dUDP. dUDP + Thioredoxin disulfide + H2O <=> Thioredoxin + UDP (R02018, EC 1.17.4.1). Catalysed by ribonucleoside-diphosphate reductase alpha chain: MSLAZ_1260.
8) dUDP <=> dUTP. ATP + dUDP <=> ADP + dUTP (R02331, EC 2.7.4.6). Catalysed by nucleoside-diphosphate kinase: MSLAZ_0873.

Reductive pentose phosphate cycle (Calvin cycle) (module M00165, partly present):
1) CO2 + D-Ribulose 1,5-bisphosphate <=> 3-Phospho-D-glycerate. D-Ribulose 1,5-bisphosphate + CO2 + H2O <=> 2 3-Phospho-D-glycerate (R00024, EC 4.1.1.39). Catalysed by ribulose-bisphosphate carboxylase large chain: MSLAZ_0165.
2) 3-Phospho-D-glycerate <=> 3-Phospho-D-glyceroyl phosphate. Reaction R01512 (MSLAZ_2331), as in step 7 of module M00001.
3) 3-Phospho-D-glyceroyl phosphate <=> D-Glyceraldehyde 3-phosphate. Reaction R01061 (MSLAZ_1558), as in step 6 of module M00001. Alternatively: Reaction R01063 (MSLAZ_1558), as in step 6 of module M00001.
4) D-Glyceraldehyde 3-phosphate <=> Glycerone phosphate. Reaction R01015 (MSLAZ_0036), as in step 5 of module M00001.
5) D-Glyceraldehyde 3-phosphate + Glycerone phosphate <=> D-Fructose 1,6-bisphosphate. Reaction R01068 (MSLAZ_0625, MSLAZ_0044, MSLAZ_0176), as in step 4 of module M00001.
6) D-Fructose 1,6-bisphosphate <=> D-Fructose 6-phosphate. D-Fructose 1,6-bisphosphate + H2O <=> D-Fructose 6-phosphate + Orthophosphate (R00762, EC 3.1.3.11). Catalysed by fructose-1,6-bisphosphatase II: MSLAZ_0699.
7) D-Fructose 6-phosphate + D-Glyceraldehyde 3-phosphate <=> D-Erythrose 4-phosphate + D-Xylulose 5-phosphate. Reaction R01067. No gene is listed for this step.
8) D-Erythrose 4-phosphate + Glycerone phosphate <=> Sedoheptulose 1,7-bisphosphate. Reaction R01829. No gene is listed for this step.
9) From the product of step 7: D-Erythrose 4-phosphate + D-Fructose 6-phosphate <=> Sedoheptulose 7-phosphate + D-Glyceraldehyde 3-phosphate. Reaction R08575. No gene is listed for this step.
10) From the product of step 8: Sedoheptulose 1,7-bisphosphate <=> Sedoheptulose 7-phosphate. Reaction R01845. No gene is listed for this step.
11) Sedoheptulose 7-phosphate + D-Glyceraldehyde 3-phosphate <=> D-Ribose 5-phosphate + D-Xylulose 5-phosphate. Reaction R01641. No gene is listed for this step.
12) D-Ribose 5-phosphate <=> D-Ribulose 5-phosphate. Reaction R01056 (MSLAZ_2147), as in step 3 of module M00580.
13) From the product of step 11: D-Xylulose 5-phosphate <=> D-Ribulose 5-phosphate. Reaction R01529. No gene is listed for this step.
14) D-Ribulose 5-phosphate <=> D-Ribulose 1,5-bisphosphate. Reaction R01523. No gene is listed for this step.

Lysine biosynthesis, DAP aminotransferase pathway, aspartate => lysine (module M00527, partly present):
1) L-Aspartate <=> 4-Phospho-L-aspartate. ATP + L-Aspartate <=> ADP + 4-Phospho-L-aspartate (R00480, EC 2.7.2.4). Catalysed by aspartate kinase: MSLAZ_3188.
2) 4-Phospho-L-aspartate <=> L-Aspartate 4-semialdehyde. L-Aspartate 4-semialdehyde + Orthophosphate + NADP+ <=> 4-Phospho-L-aspartate + NADPH + H+ (R02291, EC 1.2.1.11). Catalysed by aspartate-semialdehyde dehydrogenase: MSLAZ_0185.
3) L-Aspartate 4-semialdehyde <=> (2S,4S)-4-Hydroxy-2,3,4,5-tetrahydrodipicolinate. L-Aspartate 4-semialdehyde + Pyruvate <=> (2S,4S)-4-Hydroxy-2,3,4,5-tetrahydrodipicolinate + H2O (R10147, EC 4.3.3.7). Catalysed by 4-hydroxy-tetrahydrodipicolinate synthase: MSLAZ_3036.
4) (2S,4S)-4-Hydroxy-2,3,4,5-tetrahydrodipicolinate <=> 2,3,4,5-Tetrahydrodipicolinate. 2,3,4,5-Tetrahydrodipicolinate + NAD+ + H2O <=> (2S,4S)-4-Hydroxy-2,3,4,5-tetrahydrodipicolinate + NADH + H+ (R04198, EC 1.17.1.8). Catalysed by 4-hydroxy-tetrahydrodipicolinate reductase: MSLAZ_3037. Alternatively: 2,3,4,5-Tetrahydrodipicolinate + NADP+ + H2O <=> (2S,4S)-4-Hydroxy-2,3,4,5-tetrahydrodipicolinate + NADPH + H+ (R04199, EC 1.17.1.8). Catalysed by 4-hydroxy-tetrahydrodipicolinate reductase: MSLAZ_3037.
5) 2,3,4,5-Tetrahydrodipicolinate <=> LL-2,6-Diaminoheptanedioate. LL-2,6-Diaminoheptanedioate + 2-Oxoglutarate <=> 2,3,4,5-Tetrahydrodipicolinate + L-Glutamate + H2O (R07613, EC 2.6.1.83). Catalysed by LL-diaminopimelate aminotransferase: MSLAZ_1421.
6) LL-2,6-Diaminoheptanedioate <=> meso-2,6-Diaminoheptanedioate. Reaction R02735. No gene is listed for this step.
7) meso-2,6-Diaminoheptanedioate <=> L-Lysine. meso-2,6-Diaminoheptanedioate <=> L-Lysine + CO2 (R00451, EC 4.1.1.20). Catalysed by diaminopimelate decarboxylase: MSLAZ_0386.

Heme biosynthesis, plants and bacteria, glutamate => heme (module M00121, partly present):
1) L-Glutamate <=> L-Glutamyl-tRNA(Glu). tRNA(Glu) + L-Glutamate + ATP <=> L-Glutamyl-tRNA(Glu) + Diphosphate + AMP (R05578, EC 6.1.1.17). Catalysed by glutamyl-tRNA synthetase: MSLAZ_0324.
2) L-Glutamyl-tRNA(Glu) <=> (S)-4-Amino-5-oxopentanoate. L-Glutamyl-tRNA(Glu) + NADPH + H+ <=> (S)-4-Amino-5-oxopentanoate + tRNA(Glu) + NADP+ (R04109, EC 1.2.1.70). Catalysed by glutamyl-tRNA reductase: MSLAZ_0316.
3) (S)-4-Amino-5-oxopentanoate <=> 5-Aminolevulinate. 5-Aminolevulinate <=> (S)-4-Amino-5-oxopentanoate (R02272, EC 5.4.3.8). Catalysed by glutamate-1-semialdehyde 2,1-aminomutase: MSLAZ_0318.
4) 5-Aminolevulinate <=> Porphobilinogen. 2 5-Aminolevulinate <=> Porphobilinogen + 2 H2O (R00036, EC 4.2.1.24). Catalysed by porphobilinogen synthase: MSLAZ_0317.
5) Porphobilinogen <=> Hydroxymethylbilane. 4 Porphobilinogen + H2O <=> Hydroxymethylbilane + 4 Ammonia (R00084, EC 2.5.1.61). Catalysed by hydroxymethylbilane synthase: MSLAZ_0319.
6) Hydroxymethylbilane <=> Uroporphyrinogen III. Hydroxymethylbilane <=> Uroporphyrinogen III + H2O (R03165, EC 4.2.1.75). Catalysed by uroporphyrinogen-III synthase: MSLAZ_1289.
7) Uroporphyrinogen III <=> Coproporphyrinogen III. Uroporphyrinogen III <=> Coproporphyrinogen III + 4 CO2 (R03197, EC 4.1.1.37). Catalysed by uroporphyrinogen decarboxylase: MSLAZ_2614.
8) Coproporphyrinogen III <=> Protoporphyrinogen IX. Reaction R03220 or R06895. No gene is listed for this step.
9) Protoporphyrinogen IX <=> Protoporphyrin. Reaction R03222 or R09489 or R12605. No gene is listed for this step.
10) Protoporphyrin <=> Heme. Reaction R00310. No gene is listed for this step.

Cobalamin biosynthesis, aerobic, uroporphyrinogen III => precorrin 2 => cobyrinate a,c-diamide (module M00925, partly present):
1) Uroporphyrinogen III <=> Precorrin 2. Reaction R03194 (MSLAZ_1288), as in step 1 of module M00924.
2) Precorrin 2 <=> Precorrin 3A. S-Adenosyl-L-methionine + Precorrin 2 <=> S-Adenosyl-L-homocysteine + Precorrin 3A + H+ (R03948, EC 2.1.1.130). Catalysed by precorrin-2/cobalt-factor-2 C20-methyltransferase: MSLAZ_2802.
3) Precorrin 3A <=> Precorrin 3B. Reaction R05217. No gene is listed for this step.
4) Precorrin 3B <=> Precorrin 4. S-Adenosyl-L-methionine + Precorrin 3B <=> S-Adenosyl-L-homocysteine + Precorrin 4 (R05180, EC 2.1.1.131). Catalysed by precorrin-3B C17-methyltransferase / cobalt-factor III methyltransferase: MSLAZ_2798.
5) Precorrin 4 <=> Precorrin 5. S-Adenosyl-L-methionine + Precorrin 4 <=> S-Adenosyl-L-homocysteine + Precorrin 5 (R05181, EC 2.1.1.133). Catalysed by precorrin-4/cobalt-precorrin-4 C11-methyltransferase: MSLAZ_2801.
6) Precorrin 5 <=> Precorrin 6X. Reaction R05219. No gene is listed for this step.
7) Precorrin 6X <=> Precorrin 6Y. Reaction R05150. No gene is listed for this step.
8) Precorrin 6Y <=> Precorrin 8X. Reaction R05149. No gene is listed for this step.
9) Precorrin 8X <=> Hydrogenobyrinate (R05177, EC 5.4.99.61). Catalysed by precorrin-8X/cobalt-precorrin-8 methylmutase: MSLAZ_2797.
10) Hydrogenobyrinate <=> Hydrogenobyrinate a,c diamide. Hydrogenobyrinate + 2 L-Glutamine + 2 ATP + 2 H2O <=> Hydrogenobyrinate a,c diamide + 2 Orthophosphate + 2 L-Glutamate + 2 ADP (R05224, EC 6.3.5.9). Catalysed by cobyrinic acid a,c-diamide synthase: MSLAZ_3166.
11) Hydrogenobyrinate a,c diamide <=> Cob(II)yrinate a,c diamide. Hydrogenobyrinate a,c diamide + Cobalt ion + ATP + H2O <=> Cob(II)yrinate a,c diamide + Orthophosphate + ADP + H+ (R05227, EC 6.6.1.2). Catalysed by cobaltochelatase CobN: MSLAZ_0196, MSLAZ_0200, MSLAZ_2593.

NAD biosynthesis, aspartate => quinolinate => NAD (module M00115, partly present):
1) L-Aspartate <=> Iminoaspartate. L-Aspartate + NAD+ <=> Iminoaspartate + NADH + H+ (R07410, EC 1.4.1.21). Catalysed by aspartate dehydrogenase: MSLAZ_2509. Alternatively: L-Aspartate + NADP+ <=> Iminoaspartate + NADPH + H+ (R07407, EC 1.4.1.21). Catalysed by aspartate dehydrogenase: MSLAZ_2509.
2) Iminoaspartate <=> Quinolinate. Quinolinate + 2 H2O + Orthophosphate <=> Iminoaspartate + Glycerone phosphate (R04292, EC 2.5.1.72). Catalysed by quinolinate synthase: MSLAZ_2510.
3) Quinolinate <=> Nicotinate D-ribonucleotide. Nicotinate D-ribonucleotide + Diphosphate + CO2 <=> Quinolinate + 5-Phospho-alpha-D-ribose 1-diphosphate (R03348, EC 2.4.2.19). Catalysed by nicotinate-nucleotide pyrophosphorylase (carboxylating): MSLAZ_0230, MSLAZ_2508.
4) Nicotinate D-ribonucleotide <=> Deamino-NAD+. ATP + Nicotinate D-ribonucleotide <=> Diphosphate + Deamino-NAD+ (R03005, EC 2.7.7.1). Catalysed by nicotinamide-nucleotide adenylyltransferase: MSLAZ_2237.
5) Deamino-NAD+ <=> NAD+. ATP + Deamino-NAD+ + Ammonia <=> AMP + Diphosphate + NAD+ (R00189, EC 6.3.1.5). Catalysed by NAD+ synthase: MSLAZ_0745, MSLAZ_2250.

Methionine biosynthesis, aspartate => homoserine => methionine (module M00017, partly present):
1) L-Aspartate <=> 4-Phospho-L-aspartate. Reaction R00480 (MSLAZ_3188), as in step 1 of module M00527.
2) 4-Phospho-L-aspartate <=> L-Aspartate 4-semialdehyde. Reaction R02291 (MSLAZ_0185), as in step 2 of module M00527.
3) L-Aspartate 4-semialdehyde <=> L-Homoserine. L-Homoserine + NAD+ <=> L-Aspartate 4-semialdehyde + NADH + H+ (R01773, EC 1.1.1.3). Catalysed by homoserine dehydrogenase: MSLAZ_0930. Alternatively: L-Homoserine + NADP+ <=> L-Aspartate 4-semialdehyde + NADPH + H+ (R01775, EC 1.1.1.3). Catalysed by homoserine dehydrogenase: MSLAZ_0930.
4) L-Homoserine <=> O-Succinyl-L-homoserine. Succinyl-CoA + L-Homoserine <=> CoA + O-Succinyl-L-homoserine (R01777, EC 2.3.1.46). Catalysed by homoserine O-acetyltransferase/O-succinyltransferase: MSLAZ_1705.
5) O-Succinyl-L-homoserine <=> L-Cystathionine. Reaction R03260. No gene is listed for this step.
6) From the product of step 3: L-Homoserine <=> O-Phospho-L-homoserine. Reaction R01771. No gene is listed for this step.
7) O-Phospho-L-homoserine <=> L-Cystathionine. Reaction R13363. No gene is listed for this step.
8) L-Cystathionine <=> L-Homocysteine. Reaction R01286. No gene is listed for this step.
9) L-Homocysteine <=> L-Methionine. 5-Methyltetrahydropteroyltri-L-glutamate + L-Homocysteine <=> Tetrahydropteroyltri-L-glutamate + L-Methionine (R04405, EC 2.1.1.14). Catalysed by 5-methyltetrahydropteroyltriglutamate--homocysteine methyltransferase: MSLAZ_3123, MSLAZ_3124.

Pyrimidine deoxyribonucleotide biosynthesis, UDP => dTTP (module M00938, partly present):
1) UDP <=> dUDP. Reaction R02018 (MSLAZ_1260), as in step 7 of module M00053.
2) dUDP <=> dUTP. Reaction R02331 (MSLAZ_0873), as in step 8 of module M00053.
3) dUTP <=> dUMP. dUTP + H2O <=> dUMP + Diphosphate (R02100, EC 3.6.1.23). Catalysed by dUTP diphosphatase: MSLAZ_0175.
4) dUMP <=> dTMP. dUMP + 5,10-Methylenetetrahydrofolate <=> Dihydrofolate + dTMP (R02101, EC 2.1.1.45). Catalysed by thymidylate synthase: MSLAZ_0150.
5) dTMP <=> dTDP. ATP + dTMP <=> ADP + dTDP (R02094, EC 2.7.4.9). Catalysed by dTMP kinase: MSLAZ_2921.
6) dTDP <=> dTTP. ATP + dTDP <=> ADP + dTTP (R02093, EC 2.7.4.6). Catalysed by nucleoside-diphosphate kinase: MSLAZ_0873.

Coenzyme A biosynthesis, archaea, 2-oxoisovalerate => 4-phosphopantoate => CoA (module M00914, partly present):
1) 3-Methyl-2-oxobutanoic acid <=> 2-Dehydropantoate. Reaction R01226. No gene is listed for this step.
2) 2-Dehydropantoate <=> (R)-Pantoate. Reaction R02472. No gene is listed for this step.
3) (R)-Pantoate <=> (R)-4-Phosphopantoate. ATP + (R)-Pantoate <=> ADP + (R)-4-Phosphopantoate (R09378, EC 2.7.1.169). Catalysed by pantoate kinase: MSLAZ_0766.
4) (R)-4-Phosphopantoate <=> D-4'-Phosphopantothenate. ATP + (R)-4-Phosphopantoate + beta-Alanine <=> AMP + Diphosphate + D-4'-Phosphopantothenate (R09379, EC 6.3.2.36). Catalysed by 4-phosphopantoate---beta-alanine ligase: MSLAZ_0768.
5) D-4'-Phosphopantothenate <=> (R)-4'-Phosphopantothenoyl-L-cysteine. CTP + D-4'-Phosphopantothenate + L-Cysteine <=> CMP + Diphosphate + (R)-4'-Phosphopantothenoyl-L-cysteine (R04231, EC 6.3.2.5). Catalysed by phosphopantothenoylcysteine decarboxylase / phosphopantothenate---cysteine ligase: MSLAZ_0765.
6) (R)-4'-Phosphopantothenoyl-L-cysteine <=> Pantetheine 4'-phosphate. (R)-4'-Phosphopantothenoyl-L-cysteine <=> Pantetheine 4'-phosphate + CO2 (R03269, EC 4.1.1.36). Catalysed by phosphopantothenoylcysteine decarboxylase / phosphopantothenate---cysteine ligase: MSLAZ_0765.
7) Pantetheine 4'-phosphate <=> Dephospho-CoA. ATP + Pantetheine 4'-phosphate <=> Diphosphate + Dephospho-CoA (R03035, EC 2.7.7.3). Catalysed by pantetheine-phosphate adenylyltransferase: MSLAZ_2371.
8) Dephospho-CoA <=> CoA. GTP + Dephospho-CoA <=> GDP + CoA (R12608, EC 2.7.1.237). Catalysed by GTP-dependent dephospho-CoA kinase: MSLAZ_2263.

Shikimate pathway, phosphoenolpyruvate + erythrose-4P => chorismate (module M00022, partly present):
1) Phosphoenolpyruvate + D-Erythrose 4-phosphate <=> 2-Dehydro-3-deoxy-D-arabino-heptonate 7-phosphate. Reaction R01826. No gene is listed for this step.
2) 2-Dehydro-3-deoxy-D-arabino-heptonate 7-phosphate <=> 3-Dehydroquinate. Reaction R03083. No gene is listed for this step.
3) 3-Dehydroquinate <=> 3-Dehydroshikimate. 3-Dehydroquinate <=> 3-Dehydroshikimate + H2O (R03084, EC 4.2.1.10). Catalysed by 3-dehydroquinate dehydratase I: MSLAZ_0042.
4) 3-Dehydroshikimate <=> Shikimate. Shikimate + NADP+ <=> 3-Dehydroshikimate + NADPH + H+ (R02413, EC 1.1.1.25). Catalysed by shikimate dehydrogenase: MSLAZ_0041.
5) Shikimate <=> Shikimate 3-phosphate. ATP + Shikimate <=> ADP + Shikimate 3-phosphate (R02412, EC 2.7.1.71). Catalysed by shikimate kinase: MSLAZ_0962, MSLAZ_1589.
6) Shikimate 3-phosphate <=> 5-O-(1-Carboxyvinyl)-3-phosphoshikimate. Phosphoenolpyruvate + Shikimate 3-phosphate <=> Orthophosphate + 5-O-(1-Carboxyvinyl)-3-phosphoshikimate (R03460, EC 2.5.1.19). Catalysed by 3-phosphoshikimate 1-carboxyvinyltransferase: MSLAZ_0151.
7) 5-O-(1-Carboxyvinyl)-3-phosphoshikimate <=> Chorismate. 5-O-(1-Carboxyvinyl)-3-phosphoshikimate <=> Chorismate + Orthophosphate (R01714, EC 4.2.3.5). Catalysed by chorismate synthase: MSLAZ_0308.

Riboflavin biosynthesis, fungi, GTP => riboflavin/FMN/FAD (module M00911, partly present):
1) GTP <=> 2,5-Diamino-6-(5-phospho-D-ribosylamino)pyrimidin-4(3H)-one. Reaction R00425. No gene is listed for this step.
2) 2,5-Diamino-6-(5-phospho-D-ribosylamino)pyrimidin-4(3H)-one => 2,5-Diamino-6-(5-phospho-D-ribitylamino)pyrimidin-4(3H)-one. 2,5-Diamino-6-(5-phospho-D-ribosylamino)pyrimidin-4(3H)-one + NADH + H+ <=> 2,5-Diamino-6-(5-phospho-D-ribitylamino)pyrimidin-4(3H)-one + NAD+ (R09375, EC 1.1.1.302). Catalysed by 2,5-diamino-6-(ribosylamino)-4(3H)-pyrimidinone 5'-phosphate reductase: MSLAZ_2682, MSLAZ_2978. Alternatively: 2,5-Diamino-6-(5-phospho-D-ribosylamino)pyrimidin-4(3H)-one + NADPH + H+ <=> 2,5-Diamino-6-(5-phospho-D-ribitylamino)pyrimidin-4(3H)-one + NADP+ (R09376, EC 1.1.1.302). Catalysed by 2,5-diamino-6-(ribosylamino)-4(3H)-pyrimidinone 5'-phosphate reductase: MSLAZ_2682, MSLAZ_2978.
3) 2,5-Diamino-6-(5-phospho-D-ribitylamino)pyrimidin-4(3H)-one <=> 5-Amino-6-(5'-phospho-D-ribitylamino)uracil. Reaction R09377. No gene is listed for this step.
4) 5-Amino-6-(5'-phospho-D-ribitylamino)uracil <=> 5-Amino-6-(1-D-ribitylamino)uracil. Reaction R07280. No gene is listed for this step.
5) New starting compound: D-Ribulose 5-phosphate <=> L-3,4-Dihydroxybutan-2-one 4-phosphate. D-Ribulose 5-phosphate <=> L-3,4-Dihydroxybutan-2-one 4-phosphate + Formate (R07281, EC 4.1.99.12). Catalysed by 3,4-dihydroxy 2-butanone 4-phosphate synthase: MSLAZ_0306.
6) 5-Amino-6-(1-D-ribitylamino)uracil + L-3,4-Dihydroxybutan-2-one 4-phosphate <=> 6,7-Dimethyl-8-(D-ribityl)lumazine. 5-Amino-6-(1-D-ribitylamino)uracil + L-3,4-Dihydroxybutan-2-one 4-phosphate <=> 6,7-Dimethyl-8-(D-ribityl)lumazine + 2 H2O + Orthophosphate (R04457, EC 2.5.1.78). Catalysed by 6,7-dimethyl-8-ribityllumazine synthase: MSLAZ_2045.
7) 6,7-Dimethyl-8-(D-ribityl)lumazine <=> Riboflavin. 2 6,7-Dimethyl-8-(D-ribityl)lumazine <=> Riboflavin + 5-Amino-6-(1-D-ribitylamino)uracil (R00066, EC 2.5.1.9). Catalysed by riboflavin synthase: MSLAZ_2044.
8) Riboflavin <=> FMN. Reaction R00549. No gene is listed for this step.
9) FMN <=> FAD. ATP + FMN <=> Diphosphate + FAD (R00161, EC 2.7.7.2). Catalysed by FAD synthetase: MSLAZ_2047.

Phenylalanine biosynthesis, chorismate => phenylpyruvate => phenylalanine (module M00024, partly present):
1) Chorismate <=> Prephenate (R01715, EC 5.4.99.5). Catalysed by chorismate mutase: MSLAZ_0961.
2) Prephenate <=> Phenylpyruvate. Prephenate <=> Phenylpyruvate + H2O + CO2 (R01373, EC 4.2.1.51). Catalysed by prephenate dehydratase: MSLAZ_2424.
3) Phenylpyruvate <=> L-Phenylalanine. L-Phenylalanine + 2-Oxoglutarate <=> Phenylpyruvate + L-Glutamate (R00694, EC 2.6.1.1, 2.6.1.9). Catalysed by aspartate aminotransferase: MSLAZ_0968, MSLAZ_2046; histidinol-phosphate aminotransferase: MSLAZ_3175.

Tyrosine biosynthesis, chorismate => HPP => tyrosine (module M00025, partly present):
1) Chorismate <=> Prephenate. Reaction R01715 (MSLAZ_0961), as in step 1 of module M00024.
2) Prephenate <=> 3-(4-Hydroxyphenyl)pyruvate. Prephenate + NAD+ <=> 3-(4-Hydroxyphenyl)pyruvate + CO2 + NADH + H+ (R01728, EC 1.3.1.12). Catalysed by prephenate dehydrogenase: MSLAZ_0040.
3) 3-(4-Hydroxyphenyl)pyruvate <=> L-Tyrosine. L-Tyrosine + 2-Oxoglutarate <=> 3-(4-Hydroxyphenyl)pyruvate + L-Glutamate (R00734, EC 2.6.1.1, 2.6.1.9). Catalysed by aspartate aminotransferase: MSLAZ_0968, MSLAZ_2046; histidinol-phosphate aminotransferase: MSLAZ_3175.

GABA (gamma-Aminobutyrate) shunt (module M00027, partly present):
1) L-Glutamate <=> 4-Aminobutanoate. Reaction R00261. No gene is listed for this step.
2) 4-Aminobutanoate <=> Succinate semialdehyde. 4-Aminobutanoate + 2-Oxoglutarate <=> Succinate semialdehyde + L-Glutamate (R01648, EC 2.6.1.19). Catalysed by 4-aminobutyrate aminotransferase: MSLAZ_1610.
3) Succinate semialdehyde <=> Succinate. Succinate semialdehyde + NAD+ + H2O <=> Succinate + NADH + H+ (R00713, EC 1.2.1.16). Catalysed by succinate-semialdehyde dehydrogenase / glutarate-semialdehyde dehydrogenase: MSLAZ_0674. Alternatively: Succinate semialdehyde + NADP+ + H2O <=> Succinate + NADPH + H+ (R00714, EC 1.2.1.16, 1.2.1.79). Catalysed by succinate-semialdehyde dehydrogenase / glutarate-semialdehyde dehydrogenase: MSLAZ_0674.

Guanine ribonucleotide biosynthesis, IMP => GDP,GTP (module M00050, partly present):
1) IMP <=> Xanthosine 5'-phosphate. Reaction R01130. No gene is listed for this step.
2) Xanthosine 5'-phosphate <=> GMP. ATP + Xanthosine 5'-phosphate + Ammonia <=> AMP + Diphosphate + GMP (R01230, EC 6.3.5.2). Catalysed by GMP synthase (glutamine-hydrolysing): MSLAZ_0045, MSLAZ_0128. Alternatively: ATP + Xanthosine 5'-phosphate + L-Glutamine + H2O <=> AMP + Diphosphate + GMP + L-Glutamate (R01231, EC 6.3.5.2). Catalysed by GMP synthase (glutamine-hydrolysing): MSLAZ_0045, MSLAZ_0128.
3) GMP <=> GDP. Reaction R00332. No gene is listed for this step.
4) GDP <=> GTP. ATP + GDP <=> ADP + GTP (R00330, EC 2.7.4.6). Catalysed by nucleoside-diphosphate kinase: MSLAZ_0873.

C1-unit interconversion, prokaryotes (module M00140, partly present):
1) Tetrahydrofolate <=> 5,10-Methylenetetrahydrofolate. 5,10-Methylenetetrahydrofolate + Glycine + H2O <=> Tetrahydrofolate + L-Serine (R00945, EC 2.1.2.1). Catalysed by glycine hydroxymethyltransferase: MSLAZ_0749.
2) 5,10-Methylenetetrahydrofolate <=> 5,10-Methenyltetrahydrofolate. 5,10-Methylenetetrahydrofolate + NADP+ <=> 5,10-Methenyltetrahydrofolate + NADPH (R01220, EC 1.5.1.5). Catalysed by methylenetetrahydrofolate dehydrogenase (NADP+) / methenyltetrahydrofolate cyclohydrolase: MSLAZ_0750.
3) 5,10-Methenyltetrahydrofolate <=> 10-Formyltetrahydrofolate. 5,10-Methenyltetrahydrofolate + H2O <=> 10-Formyltetrahydrofolate + H+ (R01655, EC 3.5.4.9). Catalysed by methylenetetrahydrofolate dehydrogenase (NADP+) / methenyltetrahydrofolate cyclohydrolase: MSLAZ_0750.
4) 10-Formyltetrahydrofolate <=> Tetrahydrofolate. Reaction R00943. No gene is listed for this step.

dTDP-L-Rha biosynthesis, Glc-1P => dTDP-L-Rha (module M00793, partly present):
1) D-Glucose 1-phosphate <=> dTDP-glucose. dTTP + D-Glucose 1-phosphate <=> Diphosphate + dTDP-glucose (R02328, EC 2.7.7.24). Catalysed by glucose-1-phosphate thymidylyltransferase: MSLAZ_1273; UDP-N-acetylglucosamine diphosphorylase / glucose-1-phosphate thymidylyltransferase / UDP-N-acetylgalactosamine diphosphorylase / glucosamine-1-phosphate N-acetyltransferase / galactosamine-1-phosphate N-acetyltransferase: MSLAZ_1276.
2) dTDP-glucose <=> dTDP-4-oxo-6-deoxy-D-glucose. dTDP-glucose <=> dTDP-4-oxo-6-deoxy-D-glucose + H2O (R06513, EC 4.2.1.46). Catalysed by dTDP-glucose 4,6-dehydratase: MSLAZ_0219.
3) dTDP-4-oxo-6-deoxy-D-glucose <=> dTDP-4-dehydro-beta-L-rhamnose. Reaction R06514. No gene is listed for this step.
4) dTDP-4-dehydro-beta-L-rhamnose <=> dTDP-L-rhamnose. dTDP-L-rhamnose + NADP+ <=> dTDP-4-dehydro-beta-L-rhamnose + NADPH + H+ (R02777, EC 1.1.1.133). Catalysed by dTDP-4-dehydrorhamnose reductase: MSLAZ_0220.

UDP-GalNAc biosynthesis, Fru-6P => UDP-GalNAc (module M01002, partly present):
1) D-Fructose 6-phosphate <=> D-Glucosamine 6-phosphate. Reaction R00768 (MSLAZ_1274), as in step 1 of module M00909.
2) D-Glucosamine 6-phosphate <=> D-Galactosamine 6-phosphate. Reaction R12220. No gene is listed for this step.
